# Biosynthesis of various antibiotics - Burkholderia vietnamiensis LMG 10929
KEGG pathway bve00998
Organism: Burkholderia vietnamiensis LMG 10929 (Prokaryotes > Bacteria > Betaproteobacteria > Burkholderia)
Projected from a reference pathway through KEGG orthologs, so not all of it need apply to this organism.
Class: Metabolism > Biosynthesis of other secondary metabolites

Reactions
- Anthraniloyl-CoA => 2-Methylquinolin-4-ol. Anthraniloyl-CoA + 2 Malonyl-CoA <=> 2-Methylquinolin-4-ol + 3 CO2 + 3 CoA (R12049, EC 2.3.1.-). Catalysed by acyl carrier protein: AK36_1138, acpP (AK36_2812).
- Phosphoenolpyruvate <=> 3-Phosphonopyruvate (R00661, EC 5.4.2.9). Catalysed by phosphoenolpyruvate phosphomutase: aepX (AK36_4232).
- 3-Phosphonopyruvate => Phosphonoacetaldehyde. 3-Phosphonopyruvate <=> Phosphonoacetaldehyde + CO2 (R04053, EC 4.1.1.82). Catalysed by phosphonopyruvate decarboxylase: aepY (AK36_4233).
